A KEGG organism pathway
Organism: Treponema pallidum subsp. pallidum Sea 81-4 (Prokaryotes > Bacteria > Spirochaetota > Treponema)
Projected from a reference pathway through KEGG orthologs, so not all of it need apply to this organism.
Only part of this genome's gene assignments is listed here.

Reactions
- 2-Phosphoglycolate => Glycolate. 2-Phosphoglycolate + H2O <=> Glycolate + Orthophosphate (R01334, EC 3.1.3.18). Catalysed by phosphoglycolate phosphatase: TPSea814_000554.
- Glycine => L-Serine. 5,10-Methylenetetrahydrofolate + Glycine + H2O <=> Tetrahydrofolate + L-Serine (R00945, EC 2.1.2.1). Catalysed by glycine hydroxymethyltransferase: TPSea814_000329.
- 4-Hydroxy-2-oxoglutarate <=> Pyruvate + Glyoxylate (R00470, EC 4.1.3.42). Catalysed by 2-dehydro-3-deoxyphosphogluconate aldolase / (4S)-4-hydroxy-2-oxoglutarate aldolase: TPSea814_000568.

This pathway is Glyoxylate and dicarboxylate metabolism - Treponema pallidum subsp. pallidum Sea 81-4.
KEGG pathway tpas00630
Class: Metabolism > Carbohydrate metabolism
